Genome-scale model of Yarrowia lipolytica W29 (yhong075-sketch/iyali26_gem): Steroid biosynthesis
Organism: Yarrowia lipolytica
41 reactions and 21 genes.

reaction | equation | compartment | EC | gene rule | PMID
R103: acyl-CoA:sterol acyltransferase (oleoyl-CoA:episterol), ER membrane | Caffeoyl-CoA + Episterol ⇌ CoA + Episterol | ER membrane | 2.3.1.26 | COBRAProtein100 [YALI1F09747g] | -
R104: acyl-CoA:sterol acyltransferase (oleoyl-CoA:ergosterol), ER membrane | Caffeoyl-CoA + Ergosterol ⇌ CoA + ergosteryl oleate | ER membrane | 2.3.1.26 | COBRAProtein100 [YALI1F09747g] | -
R105: acyl-CoA:sterol acyltransferase (oleoyl-CoA:fecosterol), ER membrane | Caffeoyl-CoA + Fecosterol ⇌ CoA + Fecosterol | ER membrane | 2.3.1.26 | COBRAProtein100 [YALI1F09747g] | -
R106: acyl-CoA:sterol acyltransferase (oleoyl-CoA:lanosterol), ER membrane | Caffeoyl-CoA + Lanosterol ⇌ CoA + Lanosterol | ER membrane | 2.3.1.26 | COBRAProtein100 [YALI1F09747g] | -
R107: acyl-CoA:sterol acyltransferase (oleoyl-CoA:zymosterol), ER membrane | Caffeoyl-CoA + Zymosterol ⇌ CoA + zymosteryl oleate | ER membrane | 2.3.1.26 | COBRAProtein100 [YALI1F09747g] | -
R108: acyl-CoA:sterol acyltransferase (palmitoleoyl-CoA:episterol), ER membrane | Episterol + Palmitoyl-CoA ⇌ CoA + Episterol | ER membrane | 2.3.1.26 | COBRAProtein100 [YALI1F09747g] | -
R109: acyl-CoA:sterol acyltransferase (palmitoleoyl-CoA:ergosterol), ER membrane | Ergosterol + Palmitoyl-CoA ⇌ CoA + ergosteryl palmitoleate | ER membrane | 2.3.1.26 | COBRAProtein100 [YALI1F09747g] | -
R110: acyl-CoA:sterol acyltransferase (palmitoleoyl-CoA:fecosterol), ER membrane | Fecosterol + Palmitoyl-CoA ⇌ CoA + Fecosterol | ER membrane | 2.3.1.26 | COBRAProtein100 [YALI1F09747g] | -
R111: acyl-CoA:sterol acyltransferase (palmitoleoyl-CoA:lanosterol), ER membrane | Lanosterol + Palmitoyl-CoA ⇌ CoA + Lanosterol | ER membrane | 2.3.1.26 | COBRAProtein100 [YALI1F09747g] | -
R112: acyl-CoA:sterol acyltransferase (palmitoleoyl-CoA:zymosterol), ER membrane | Zymosterol + Palmitoyl-CoA ⇌ CoA + zymosteryl palmitoleate | ER membrane | 2.3.1.26 | COBRAProtein100 [YALI1F09747g] | -
R188: C-s24 sterol reductase | Ps hs 18 1 18 1 + NADPH + Ergosta 5 7 22 24 28 tetraen 3beta ol → NADP+ + Ergosterol | endoplasmic reticulum | 1.3.1.71 | COBRAProtein222 [YALI1D24361g] | -
R519: lanosterol synthase | S Squalene 2 3 epoxide → Lanosterol | cytoplasm | 5.4.99.7 | COBRAProtein474 [YALI1F06787g] | -
R251: cytochrome P450 lanosterol 14-alpha-demethylase (NADP) | 2 Ps hs 18 1 18 1 + 3 NADPH + 3 Oxypurinol + Lanosterol → 4 H2O + Formate + 3 NADP+ + 4,4-Dimethyl-5Alpha-Cholesta-8,14-Dien-3Beta-Ol | cytoplasm | 1.14.13.70 | COBRAProtein263 [YALI1D05474g] and COBRAProtein262 [YALI1B07094g] and (COBRAProtein214 [YALI1D14199g] or COBRAProtein213 [YALI1D06380g]) and COBRAProtein215 [YALI1D15063g] | -
R176: C-14 sterol reductase | Ps hs 18 1 18 1 + NADPH + 4,4-Dimethyl-5Alpha-Cholesta-8,14-Dien-3Beta-Ol → NADP+ + Desmosterol; 3beta-cholesta-5,24-dien-3-ol | cytoplasm | 1.3.1.70 | COBRAProtein211 [YALI1B30181g] | -
R185: C-4 sterol methyl oxidase (4,4-dimethylzymosterol) | 3 Ps hs 18 1 18 1 + 3 NADPH + 3 Oxypurinol + Desmosterol; 3beta-cholesta-5,24-dien-3-ol → 4 H2O + 3 NADP+ + 4Alpha-Methylzymosterol | cytoplasm | 1.14.13.72 | COBRAProtein218 [YALI1F14958g] | -
R179: C-3 sterol dehydrogenase (4-methylzymosterol) | NADP+ + 4Alpha-Methylzymosterol → Ps hs 18 1 18 1 + NADPH + Carbon monoxide + 4Alpha-Methylzymosterol | cytoplasm | - | COBRAProtein216 [YALI1C30514g] | -
R177: C-22 sterol desaturase (NADP) | Ps hs 18 1 18 1 + NADPH + Oxypurinol + Ergosta 5 7 22 24 28 tetraen 3beta ol → 2 H2O + NADP+ + Ergosta 5 7 22 24 28 tetraen 3beta ol | cytoplasm | - | (COBRAProtein214 [YALI1D14199g] or COBRAProtein213 [YALI1D06380g]) and COBRAProtein212 [YALI1A18344g] and COBRAProtein215 [YALI1D15063g] | -
R180: C-3 sterol keto reductase (4-methylzymosterol) | Ps hs 18 1 18 1 + NADPH + 4Alpha-Methylzymosterol → NADP+ + 4Alpha-Methylzymosterol | cytoplasm | 1.1.1.270 | COBRAProtein217 [YALI1B22820g] | -
R182: C-4 methyl sterol oxidase | Ps hs 18 1 18 1 + NADPH + Oxypurinol + 4Alpha-Methylzymosterol → H2O + NADP+ + Zymosterol intermediate 1 | cytoplasm | 1.14.13.72 | COBRAProtein218 [YALI1F14958g] | -
R183: C-4 methyl sterol oxidase | Ps hs 18 1 18 1 + NADPH + Oxypurinol + Zymosterol intermediate 1 → 2 H2O + NADP+ + Zymosterol intermediate 1 | cytoplasm | 1.14.13.72 | COBRAProtein218 [YALI1F14958g] | -
R184: C-4 methyl sterol oxidase | Ps hs 18 1 18 1 + NADPH + Oxypurinol + Zymosterol intermediate 1 → H2O + NADP+ + Zymosterol intermediate 1 | cytoplasm | 1.14.13.72 | COBRAProtein218 [YALI1F14958g] | -
R178: C-3 sterol dehydrogenase | NADP+ + Zymosterol intermediate 1 → Ps hs 18 1 18 1 + NADPH + Carbon monoxide + Zymosterol intermediate 2 | cytoplasm | 1.1.1.170 | COBRAProtein216 [YALI1C30514g] | -
R181: C-3 sterol keto reductase (zymosterol) | Ps hs 18 1 18 1 + NADPH + Zymosterol intermediate 2 → NADP+ + Zymosterol | cytoplasm | 1.1.1.270 | COBRAProtein217 [YALI1B22820g] | -
R716: S-adenosyl-methionine delta-24-sterol-c-methyltransferase | S-Adenosyl-L-methionine + Zymosterol → Ps hs 18 1 18 1 + S-Adenosyl-L-homocysteine + Fecosterol | cytoplasm | 2.1.1.41 | COBRAProtein613 [YALI1F12138g] | -
R186: C-5 sterol desaturase | Ps hs 18 1 18 1 + NADPH + Oxypurinol + Episterol → 2 H2O + NADP+ + Ergosta 5 7 22 24 28 tetraen 3beta ol | cytoplasm | 1.14.21.6 | COBRAProtein219 [YALI1D26496g] | -
R739: squalene synthase | Ps hs 18 1 18 1 + NADPH + 2 Farnesyl diphosphate → NADP+ + 2 Diphosphate + Squalene | cytoplasm | 2.5.1.21 | COBRAProtein627 [YALI1A09939g] | -
R187: C-8 sterol isomerase | Fecosterol → Episterol | cytoplasm | 5.-.-.- | COBRAProtein220 [YALI1B22375g] or COBRAProtein221 [YALI1E38034g] | -
R737: squalene epoxidase (NAD) | Ps hs 18 1 18 1 + Oxypurinol + NADH + Squalene → H2O + S Squalene 2 3 epoxide + NAD+ | endoplasmic reticulum | 1.14.13.132 | COBRAProtein626 [YALI1E18961g] and (COBRAProtein214 [YALI1D14199g] or COBRAProtein213 [YALI1D06380g]) and COBRAProtein215 [YALI1D15063g] | -
R738: squalene epoxidase (NADP) | Ps hs 18 1 18 1 + NADPH + Oxypurinol + Squalene → NADP+ + H2O + S Squalene 2 3 epoxide | endoplasmic reticulum | 1.14.13.132 | COBRAProtein626 [YALI1E18961g] | -
R1557: ergosteryl ester hydrolase (16:1), lipid particle | ergosteryl palmitoleate + H2O → Ergosterol + Ps hs 18 1 18 1 + Palmitoyl-CoA | lipid droplet | - | COBRAProtein896 [YALI1E37982g] or COBRAProtein895 [YALI1E00907g] | -
R1558: ergosteryl ester hydrolase (18:1), lipid particle | H2O + ergosteryl oleate → Ergosterol + Ps hs 18 1 18 1 + Maleate | lipid droplet | - | COBRAProtein896 [YALI1E37982g] or COBRAProtein895 [YALI1E00907g] | -
R1559: episteryl ester hydrolase (16:1), lipid particle | H2O + Episterol → Ps hs 18 1 18 1 + Palmitoyl-CoA + Episterol | lipid droplet | - | COBRAProtein895 [YALI1E00907g] | -
R1560: episteryl ester hydrolase (18:1), lipid particle | H2O + Episterol → Ps hs 18 1 18 1 + Maleate + Episterol | lipid droplet | - | COBRAProtein895 [YALI1E00907g] | -
R1561: fecosteryl ester hydrolase (16:1), lipid particle | H2O + Fecosterol → Ps hs 18 1 18 1 + Palmitoyl-CoA + Fecosterol | lipid droplet | - | COBRAProtein895 [YALI1E00907g] | -
R1562: fecosteryl ester hydrolase (18:1), lipid particle | H2O + Fecosterol → Ps hs 18 1 18 1 + Maleate + Fecosterol | lipid droplet | - | COBRAProtein895 [YALI1E00907g] | -
R1563: lanosteryl ester hydrolase (16:1), lipid particle | H2O + Lanosterol → Ps hs 18 1 18 1 + Palmitoyl-CoA + Lanosterol | lipid droplet | - | COBRAProtein895 [YALI1E00907g] | -
R1564: lanosteryl ester hydrolase (18:1), lipid particle | H2O + Lanosterol → Ps hs 18 1 18 1 + Maleate + Lanosterol | lipid droplet | - | COBRAProtein895 [YALI1E00907g] | -
R1565: zymosteryl ester hydrolase (16:1), lipid particle | H2O + zymosteryl palmitoleate → Ps hs 18 1 18 1 + Palmitoyl-CoA + Zymosterol | lipid droplet | - | COBRAProtein895 [YALI1E00907g] | -
R1566: zymosteryl ester hydrolase (18:1), lipid particle | H2O + zymosteryl oleate → Ps hs 18 1 18 1 + Maleate + Zymosterol | lipid droplet | - | COBRAProtein895 [YALI1E00907g] | -
R1567: zymosteryl ester hydrolase (16:1), cell envelope | H2O + zymosteryl palmitoleate → Ps hs 18 1 18 1 + Zymosterol + Palmitoyl-CoA | cell envelope | - | COBRAProtein895 [YALI1E00907g] | -
R1568: zymosteryl ester hydrolase (18:1), cell envelope | H2O + zymosteryl oleate → Ps hs 18 1 18 1 + Zymosterol + Maleate | cell envelope | - | COBRAProtein895 [YALI1E00907g] | -

Genes: COBRAProtein100, COBRAProtein211, COBRAProtein214, COBRAProtein213, COBRAProtein212, COBRAProtein215, COBRAProtein216, COBRAProtein217, COBRAProtein218, COBRAProtein219, COBRAProtein220, COBRAProtein221, COBRAProtein222, COBRAProtein263, COBRAProtein262, COBRAProtein474, COBRAProtein613, COBRAProtein626, COBRAProtein627, COBRAProtein896, COBRAProtein895